1263052.0 (lanl/friendlyNets): Reactions with no subsystem (part 1 of 2)
Organism: Phocaeicola plebeius CAG:211
204 reactions and 180 genes.

1. FACOAL160(ISO), EC 6.2.1.3
   fa6 + ATP + CoA → AMP + fa6coa + PPi  (cytosol)
   Genes: CCZ86558.1 or CCZ86360.1 or CCZ86581.1 or CCZ87928.1

2. [Acyl-carrier-protein] acetyltransferase
   Myristoyl-ACP + CoA ⇌ Myristoyl-CoA + ACP  (cytosol)
   Genes: CCZ86579.1

3. stearyl-ACP:[acyl-carrier-protein] transferase, EC 2.3.1.3
   Octodecanoyl-ACP + CoA + H+ ⇌ strcoa + ACP  (cytosol)
   Genes: CCZ86579.1 or CCZ88268.1

4. acyl-[acyl-carrier-protein] synthetase  (n-C16:1), EC 6.2.1.20
   hexadecenoate + ATP + ACP → Hexadecenoyl-ACP + PPi + AMP + 2 H+  (cytosol)
   Genes: CCZ88359.1

5. laurate-[acyl-carrier-protein] ligase, EC 6.2.1.20
   ATP + ddca + ACP → PPi + AMP + H+ + Dodecanoyl-ACP  (cytosol)
   Genes: CCZ88359.1

6. glycerol-3-phosphate acyltransferase (C12:0), EC 2.3.1.15
   Glycerol-3-phosphate + Dodecanoyl-ACP → 1-dodecanoyl-sn-glycerol 3-phosphate + ACP  (cytosol)
   Genes: CCZ88359.1

7. acyl-[acyl-carrier-protein] synthetase  (n-C14:1), EC 6.2.1.20
   tetradecenoate + ATP + ACP → PPi + AMP + 2 H+ + Tetradecenoyl-ACP  (cytosol)
   Genes: CCZ88359.1

8. glycerol-3-phosphate acyltransferase (C14:1), EC 2.3.1.15
   Tetradecenoyl-ACP + 2 H+ + Glycerol-3-phosphate → 1-tetradec-7-enoyl-sn-glycerol 3-phosphate + ACP  (cytosol)
   Genes: CCZ88359.1

9. biomass
   0.00280616 Heme + 0.00280616 Siroheme + 0.0311453 Phosphatidylglycerol dioctadecanoyl + 0.0250106 core oligosaccharide lipid A + 0.00280616 Ca2+ + 0.0311453 Stearoylcardiolipin (B. subtilis) + 0.00280616 Calomide + 0.00280616 Tetrahydrofolate + 0.00280616 Ubiquinone-8 + 0.00280616 Fe2+ + 0.0250106 Peptidoglycan polymer (n subunits) + 0.00280616 Menaquinone 8 + 0.00280616 Riboflavin + 0.00280616 NAD + 40.1102 ATP + 0.219088 L-Glutamate + 0.0908319 UTP + 0.00280616 FMN + 0.00280616 Spermidine + 0.00280616 CoA + 0.0311453 phosphatidylethanolamine dioctadecanoyl + 0.00280616 Sulfate + 0.427934 L-Alanine + DNA replication + 0.00280616 Mn2+ + 0.00280616 Zn2+ + 0.211073 L-Threonine + 0.00280616 10-Formyltetrahydrofolate + 0.00280616 Pyridoxal phosphate + 0.00280616 BIOT + 0.00280616 ACP + 0.246697 L-Arginine + 0.00280616 S-Adenosyl-L-methionine + 0.0157642 TTP + Protein biosynthesis + 0.135407 GTP + 0.375389 L-Leucine + 0.00280616 GSH + 0.00280616 Co2+ + 0.00280616 Cu2+ + 0.200831 L-Aspartate + 0.184355 L-Proline + 0.0841036 CTP + 0.00280616 2-Demethylmenaquinone 8 + 0.241799 L-Isoleucine + 0.219088 L-Glutamine + 0.00280616 NADP + 0.00280616 5-Methyltetrahydrofolate + 0.50987 Glycine + 0.154519 L-Phenylalanine + RNA transcription + 0.00280616 Putrescine + 0.0162769 dCTP + 0.200831 L-Asparagine + 0.127801 L-Methionine + 0.00280616 UDP-N-acetylglucosamine + 0.0157642 dATP + 0.00280616 Cl- + 0.352233 L-Valine + 0.0250106 Bactoprenyl diphosphate + 0.120677 L-Tyrosine + 0.0472019 L-Tryptophan + 0.0162769 dGTP + 0.00280616 fe3 + 0.0761465 L-Cysteine + 0.00280616 TPP + 0.0792636 L-Histidine + 35.5403 H2O + 0.00280616 FAD + 0.179456 L-Serine + 0.00280616 K+ + 0.285438 L-Lysine + 0.00280616 Mg → 0.00280616 apo-ACP + Biomass + 40 ADP + 40 H+ + 0.4846 PPi + 39.9972 Phosphate + 0.00280616 Dimethylbenzimidazole + 0.0250106 Peptidoglycan polymer (n-1 subunits) + 0.00280616 Cobinamide  (cytosol)

10. Peptidoglycan subunit synthesis
   Peptidoglycan polymer (n-1 subunits) + Undecaprenyl-diphospho-N-acetylmuramoyl--N-acetylglucosamine-L-ala-D-glu-meso-2-6-diaminopimeloyl-D-ala-D-ala ⇌ Bactoprenyl diphosphate + Peptidoglycan polymer (n subunits)  (cytosol)
   Genes: CCZ86215.1

11. DNA replication
   → DNA replication  (cytosol)
   Genes: CCZ88111.1 or CCZ87372.1 or (CCZ86933.1 and CCZ86474.1 and (CCZ86682.1 or CCZ88063.1) and CCZ86092.1 and CCZ87723.1 and CCZ87910.1 and CCZ86183.1 and CCZ87481.1 and CCZ87463.1 and CCZ88617.1 and CCZ87970.1)

12. aminopeptidase, EC 3.4.13.18
   gly-asp-L + H2O ⇌ Glycine + L-Aspartate  (cytosol)
   Genes: CCZ86923.1 or CCZ86882.1

13. Gly-Phe aminopeptidase, EC 3.4.11.2
   Gly-Phe + H2O ⇌ L-Phenylalanine + Glycine  (cytosol)
   Genes: CCZ86923.1 or CCZ86882.1

14. aminopeptidase, EC 3.4.13.18
   L-alanylglycine + H2O ⇌ L-Alanine + Glycine  (cytosol)
   Genes: CCZ86923.1 or CCZ86882.1

15. Gly-Try aminopeptidase, EC 3.4.11.2
   Gly-Tyr + H2O ⇌ L-Tyrosine + Glycine  (cytosol)
   Genes: CCZ86923.1 or CCZ86882.1

16. aminopeptidase, EC 3.4.13.18
   Gly-Gln + H2O ⇌ Glycine + L-Glutamine  (cytosol)
   Genes: CCZ86923.1 or CCZ86882.1

17. Gly-Cys aminopeptidase, EC 3.4.11.2
   Gly-Cys + H2O ⇌ Glycine + L-Cysteine  (cytosol)
   Genes: CCZ86923.1 or CCZ86882.1

18. methionyl aminopeptidase
   gly-glu-L + H2O ⇌ L-Glutamate + Glycine  (cytosol)
   Genes: CCZ86923.1 or CCZ86882.1

19. 10-Formyltetrahydrofolate:L-glutamate ligase (ADP-forming), EC 6.3.2.12, 6.3.2.17
   10-Formyltetrahydrofolate + ATP + L-Glutamate → 10-Formyl-THF-L-glutamate + ADP + Phosphate + H+  (cytosol)
   Genes: CCZ88462.1 and CCZ88462.1

20. methionyl aminopeptidase
   ala-L-glu-L + H2O ⇌ L-Glutamate + L-Alanine  (cytosol)
   Genes: CCZ86923.1 or CCZ86882.1

21. methionyl aminopeptidase
   ala-L-Thr-L + H2O ⇌ L-Threonine + L-Alanine  (cytosol)
   Genes: CCZ86923.1 or CCZ86882.1

22. aminopeptidase, EC 3.4.13.18
   Ala-Gln + H2O ⇌ L-Alanine + L-Glutamine  (cytosol)
   Genes: CCZ86923.1 or CCZ86882.1

23. aminopeptidase, EC 3.4.13.18
   ala-L-asp-L + H2O ⇌ L-Alanine + L-Aspartate  (cytosol)
   Genes: CCZ86923.1 or CCZ86882.1

24. aminopeptidase, EC 3.4.13.18
   Ala-His + H2O ⇌ L-Alanine + L-Histidine  (cytosol)
   Genes: CCZ86923.1 or CCZ86882.1

25. methionyl aminopeptidase
   met-L-ala-L + H2O + H+ ⇌ L-Alanine + L-Methionine  (cytosol)
   Genes: CCZ86923.1 or CCZ86882.1

26. UDP-N-acetylmuramate-alanine ligase
   ATP + L-Alanine + UDP-MurNAc → H2O + ADP + Phosphate + UDP-N-acetylmuramoyl-L-alanine  (cytosol)

27. L-methionine:thioredoxin-disulfide S-oxidoreductase [L-methionine (R)-S-oxide-forming], EC 1.8.4.14
   H2O + L-Methionine + trdox ⇌ L-Methionine (R)-S-oxide + trdrd  (cytosol)
   Genes: CCZ88092.1

28. hydrogen peroxide reductase (thioredoxin), EC 1.11.1.-
   H2O2 + trdrd → 2 H2O + trdox  (cytosol)
   Genes: CCZ86366.1

29. aminopeptidase, EC 3.4.13.18
   Gly-Met + H2O ⇌ Glycine + L-Methionine  (cytosol)
   Genes: CCZ86923.1 or CCZ86882.1

30. Gly-Leu aminopeptidase, EC 3.4.11.2
   Gly-Leu + H2O ⇌ Glycine + L-Leucine  (cytosol)
   Genes: CCZ86923.1 or CCZ86882.1

31. methionyl aminopeptidase
   gly-asn-L + H2O ⇌ Glycine + L-Asparagine  (cytosol)
   Genes: CCZ86923.1 or CCZ86882.1

32. Sulfate adenyltransferase
   GTP + Sulfate + H2O + ATP → GDP + APS + Phosphate + PPi + H+  (cytosol)
   Genes: CCZ87007.1 and (CCZ87009.1 or CCZ87008.1)

33. O-Succinylbenzoyl-CoA 1,4-dihydroxy-2-naphthoate-lyase, EC 4.1.3.36
   Succinylbenzoyl-CoA → CoA + 1-4-Dihydroxy-2-naphthoate  (cytosol)
   Genes: CCZ87874.1

34. 1-tetradecanoyl-sn-glycerol 3-phosphate O-acyltransferase (n-C14:0), EC 2.3.1.51
   1-tetradecanoyl-sn-glycerol 3-phosphate + H+ + Myristoyl-ACP → 1,2-ditetradecanoyl-sn-glycerol 3-phosphate + ACP  (cytosol)
   Genes: CCZ87865.1

35. CDP-diacylglycerol synthetase (n-C14:0), EC 2.7.7.41
   CTP + 1,2-ditetradecanoyl-sn-glycerol 3-phosphate → PPi + H+ + CDP-1,2-ditetradecanoylglycerol  (cytosol)
   Genes: CCZ86206.1

36. Phosphatidylserine syntase (n-C14:0), EC 2.7.8.8
   CDP-1,2-ditetradecanoylglycerol + L-Serine → phosphatidylserine ditetradecanoyl + CMP + 2 H+  (cytosol)
   Genes: CCZ87028.1

37. Phosphatidylserine decarboxylase (n-C14:0), EC 4.1.1.65
   2 H+ + phosphatidylserine ditetradecanoyl → phosphatidylethanolamine ditetradecanoyl + CO2  (cytosol)
   Genes: CCZ87029.1

38. isohexadecanoyl-phosphatidate cytidylyltransferase, EC 2.7.7.41
   1,2-diisohexadecanoyl-sn-glycerol 3-phosphate + CTP → PPi + H+ + CDP-1,2-diisohexadecanoylglycerol  (cytosol)
   Genes: CCZ86206.1

39. isohexadecanoyl-CDPdiacylglycerol-serine O-phosphatidyltransferase, EC 2.7.8.8
   CDP-1,2-diisohexadecanoylglycerol + L-Serine → Diisohexadecanoylphosphatidylserine + CMP + 2 H+  (cytosol)
   Genes: CCZ87028.1

40. isohexadecanoyl-phosphatidylserine decarboxylase, EC 4.1.1.65
   2 H+ + Diisohexadecanoylphosphatidylserine → Diisohexadecanoylphosphatidylethanolamine + CO2  (cytosol)
   Genes: CCZ87029.1

41. Lactose galactohydrolase, EC 3.2.1.108, 3.2.1.23
   LACT + H2O ⇌ Galactose + D-Glucose  (cytosol)
   Genes: CCZ87338.1 or CCZ87270.1 or CCZ86602.1 or CCZ87319.1 or CCZ88524.1 or CCZ87003.1 or CCZ87584.1 or CCZ88342.1 or CCZ88671.1 or CCZ86119.1 or CCZ87615.1 or CCZ88482.1 or CCZ86120.1 or CCZ87594.1

42. Maltodextrin glucosidase (maltopentaose)
   Maltopentaose + H2O ⇌ Maltotetraose + D-Glucose  (cytosol)
   Genes: CCZ86555.1 or CCZ87899.1 or CCZ86135.1 or CCZ86556.1 or CCZ87898.1

43. Maltodextrin glucosidase (maltohexaose)
   H2O + Maltohexaose ⇌ D-Glucose + Maltopentaose  (cytosol)
   Genes: CCZ86555.1 or CCZ87899.1 or CCZ86135.1 or CCZ86556.1 or CCZ87898.1

44. D-glucose aldose-ketose-isomerase, EC 5.3.1.5
   D-Glucose ⇌ D-Fructose  (cytosol)
   Genes: CCZ87265.1

45. ATP:D-fructose 6-phosphotransferase, EC 2.7.1.1, 2.7.1.4
   D-Fructose + ATP → ADP + H+ + D-fructose-6-phosphate  (cytosol)
   Genes: CCZ88120.1

46. D-mannose-6-phosphate aldose-ketose-isomerase, EC 5.3.1.8
   D-mannose-6-phosphate ⇌ D-fructose-6-phosphate  (cytosol)
   Genes: CCZ87055.1

47. D-glucose-6-phosphate aldose-ketose-isomerase, EC 5.3.1.9
   D-glucose-6-phosphate ⇌ D-fructose-6-phosphate  (cytosol)
   Genes: CCZ86298.1

48. Amylomaltase (maltohexaose), EC 2.4.1.25
   Maltose + Maltohexaose ⇌ Maltoheptaose + D-Glucose  (cytosol)
   Genes: CCZ87722.1

49. Maltodextrin phosphorylase (maltopentaose)
   Phosphate + Maltopentaose ⇌ Glucose-1-phosphate + Maltotetraose  (cytosol)
   Genes: CCZ88520.1

50. 1,4-alpha-glucan-branching enzyme
   Glycogen + Phosphate ⇌ glycogen(n-1) + Glucose-1-phosphate  (cytosol)
   Genes: CCZ88520.1

51. Maltodextrin phosphorylase (maltohexaose)
   Phosphate + Maltohexaose ⇌ Glucose-1-phosphate + Maltopentaose  (cytosol)
   Genes: CCZ88520.1

52. CDP-diacylglycerol synthetase (n-C14:1), EC 2.7.7.41
   1,2-ditetradec-7-enoyl-sn-glycerol 3-phosphate + CTP → CDP-1,2-ditetradec-7-enoylglycerol + PPi + H+  (cytosol)
   Genes: CCZ86206.1

53. Phosphatidylserine syntase (n-C14:1), EC 2.7.8.8
   L-Serine + CDP-1,2-ditetradec-7-enoylglycerol → CMP + 2 H+ + phosphatidylserine ditetradec-7-enoyl  (cytosol)
   Genes: CCZ87028.1

54. Phosphatidylserine decarboxylase (n-C14:1), EC 4.1.1.65
   phosphatidylserine ditetradec-7-enoyl + 2 H+ → phosphatidylethanolamine ditetradec-7-enoyl + CO2  (cytosol)
   Genes: CCZ87029.1

55. 6-methyl-trans-oct-2-enoyl-ACP:NAD+ oxidoreductase (A-specific), EC 1.3.1.0
   6-methyl-trans-oct-2-enoyl-ACP + NADH + H+ → 6-methyl-octanoyl-ACP + NAD  (cytosol)
   Genes: CCZ88001.1

56. 5-methyl-3-hydroxy-hexanoyl-ACP hydro-lyase, EC 4.2.1.0
   5-methyl-3-hydroxy-hexanoyl-ACP ⇌ 5-methyl-trans-hex-2-enoyl-ACP + H2O  (cytosol)
   Genes: CCZ87978.1

57. 5-methyl-trans-hex-2-enoyl-ACP:NAD+ oxidoreductase (A-specific), EC 1.3.1.0
   NADH + H+ + 5-methyl-trans-hex-2-enoyl-ACP → 5-methyl-hexanoyl-ACP + NAD  (cytosol)
   Genes: CCZ88001.1

58. Glycerophosphodiester phosphodiesterase (Glycerophosphoglycerol), EC 3.1.4.46
   Glycerophosphoglycerol + H2O → Glycerol-3-phosphate + Glycerol + H+  (cytosol)
   Genes: CCZ87323.1 or CCZ87562.1 or CCZ87564.1

59. Glycerophosphodiester phosphodiesterase (Glycerophosphoserine), EC 3.1.4.46
   Glycerophosphoserine + H2O ⇌ L-Serine + H+ + Glycerol-3-phosphate  (cytosol)
   Genes: CCZ87323.1 or CCZ87562.1 or CCZ87564.1

60. isotetradecanoyl-CDPdiacylglycerol-serine O-phosphatidyltransferase, EC 2.7.8.8
   CDP-1,2-diisotetradecanoylglycerol + L-Serine → Diisotetradecanoylphosphatidylserine + CMP + 2 H+  (cytosol)
   Genes: CCZ87028.1

61. isotetradecanoyl-phosphatidylserine decarboxylase, EC 4.1.1.65
   2 H+ + Diisotetradecanoylphosphatidylserine → Diisotetradecanoylphosphatidylethanolamine + CO2  (cytosol)
   Genes: CCZ87029.1

62. Phosphatidylserine syntase (n-C16:1), EC 2.7.8.8
   CDP-1,2-dihexadec-9-enoylglycerol + L-Serine → phosphatidylserine dihexadec-9-enoyl + CMP + 2 H+  (cytosol)
   Genes: CCZ87028.1

63. Phosphatidylserine decarboxylase (n-C16:1), EC 4.1.1.65
   2 H+ + phosphatidylserine dihexadec-9-enoyl → phosphatidylethanolamine dihexadec-9enoyl + CO2  (cytosol)
   Genes: CCZ87029.1

64. anteisopentadecanoyl-CDPdiacylglycerol-serine O-phosphatidyltransferase, EC 2.7.8.8
   CDP-1,2-dianteisopentadecanoylglycerol + L-Serine → Dianteisopentadecanoylphosphatidylserine + CMP + 2 H+  (cytosol)
   Genes: CCZ87028.1

65. anteisopentadecanoyl-phosphatidylserine decarboxylase, EC 4.1.1.65
   2 H+ + Dianteisopentadecanoylphosphatidylserine → Dianteisopentadecanoylphosphatidylethanolamine + CO2  (cytosol)
   Genes: CCZ87029.1

66. anteisoheptadecanoyl-CDPdiacylglycerol-serine O-phosphatidyltransferase, EC 2.7.8.8
   CDP-1,2-dianteisoheptadecanoylglycerol + L-Serine → Dianteisoheptadecanoylphosphatidylserine + CMP + 2 H+  (cytosol)
   Genes: CCZ87028.1

67. anteisoheptadecanoyl-phosphatidylserine decarboxylase, EC 4.1.1.65
   2 H+ + Dianteisoheptadecanoylphosphatidylserine → Dianteisoheptadecanoylphosphatidylethanolamine + CO2  (cytosol)
   Genes: CCZ87029.1

68. Phosphatidylserine syntase (n-C18:0), EC 2.7.8.8
   L-Serine + CDP-1,2-dioctadecanoylglycerol → CMP + 2 H+ + phosphatidylserine dioctadecanoyl  (cytosol)
   Genes: CCZ87028.1

69. Phosphatidylserine decarboxylase (n-C18:0), EC 4.1.1.65
   phosphatidylserine dioctadecanoyl + 2 H+ → phosphatidylethanolamine dioctadecanoyl + CO2  (cytosol)
   Genes: CCZ87029.1

70. Phosphatidylserine syntase (n-C12:0), EC 2.7.8.8
   L-Serine + CDP-1,2-didodecanoylglycerol → CMP + 2 H+ + phosphatidylserine didodecanoyl  (cytosol)
   Genes: CCZ87028.1

71. Phosphatidylserine decarboxylase (n-C12:0), EC 4.1.1.65
   phosphatidylserine didodecanoyl + 2 H+ → phosphatidylethanolamine didodecanoyl + CO2  (cytosol)
   Genes: CCZ87029.1

72. isopentadecanoyl-CDPdiacylglycerol-serine O-phosphatidyltransferase, EC 2.7.8.8
   CDP-1,2-diisopentadecanoylglycerol + L-Serine → CMP + 2 H+ + Diisopentadecanoylphosphatidylserine  (cytosol)
   Genes: CCZ87028.1

73. isopentadecanoyl-phosphatidylserine decarboxylase, EC 4.1.1.65
   Diisopentadecanoylphosphatidylserine + 2 H+ → Diisopentadecanoylphosphatidylethanolamine + CO2  (cytosol)
   Genes: CCZ87029.1

74. isoheptadecanoyl-CDPdiacylglycerol-serine O-phosphatidyltransferase, EC 2.7.8.8
   CDP-1,2-diisoheptadecanoylglycerol + L-Serine → Diisoheptadecanoylphosphatidylserine + CMP + 2 H+  (cytosol)
   Genes: CCZ87028.1

75. isoheptadecanoyl-phosphatidylserine decarboxylase, EC 4.1.1.65
   2 H+ + Diisoheptadecanoylphosphatidylserine → Diisoheptadecanoylphosphatidylethanolamine + CO2  (cytosol)
   Genes: CCZ87029.1

76. Phosphatidylserine syntase (n-C18:1), EC 2.7.8.8
   L-Serine + CDP-1,2-dioctadec-11-enoylglycerol → phosphatidylserine dioctadec-11-enoyl + CMP + 2 H+  (cytosol)
   Genes: CCZ87028.1

77. Phosphatidylserine decarboxylase (n-C18:1), EC 4.1.1.65
   2 H+ + phosphatidylserine dioctadec-11-enoyl → phosphatidylethanolamine dioctadec-11-enoyl + CO2  (cytosol)
   Genes: CCZ87029.1

78. Phosphatidylserine syntase (n-C16:0), EC 2.7.8.8
   L-Serine + CDP-1,2-dihexadecanoylglycerol → CMP + 2 H+ + phosphatidylserine dihexadecanoyl  (cytosol)
   Genes: CCZ87028.1

79. Phosphatidylserine decarboxylase (n-C16:0), EC 4.1.1.65
   phosphatidylserine dihexadecanoyl + 2 H+ → phosphatidylethanolamine dihexadecanoyl + CO2  (cytosol)
   Genes: CCZ87029.1

80. glycerol-3-phosphate acyltransferase (C16:0), EC 2.3.1.15
   Palmitoyl-ACP + 2 H+ + Glycerol-3-phosphate → 1-hexadecanoyl-sn-glycerol 3-phosphate + ACP  (cytosol)
   Genes: CCZ88359.1

81. Phosphatidylglycerol synthase (n-C18:0), EC 2.7.8.5
   Glycerol-3-phosphate + CDP-1,2-dioctadecanoylglycerol → CMP + Phosphatidylglycerophosphate dioctadecanoyl  (cytosol)

82. phosphatidylglycerol phosphate phosphatase (n-C18:0), EC 3.1.3.27
   Phosphatidylglycerophosphate dioctadecanoyl + H2O → Phosphate + H+ + Phosphatidylglycerol dioctadecanoyl  (cytosol)

83. stearoyl-cardiolipin synthase
   2 Phosphatidylglycerol dioctadecanoyl → Glycerol + Stearoylcardiolipin (B. subtilis)  (cytosol)

84. NADH dehydrogenase (menaquinone-8 & 0 protons), EC 1.6.5.3
   Menaquinone 8 + NADH + H+ → Menaquinol 8 + NAD  (cytosol)
   Genes: CCZ86595.1

85. 7-methyl-3-hydroxy-octanoyl-ACP hydro-lyase, EC 4.2.1.0
   7-methyl-3-hydroxy-octanoyl-ACP ⇌ H2O + 7-methyl-trans-oct-2-enoyl-ACP  (cytosol)
   Genes: CCZ87978.1

86. 7-methyl-trans-oct-2-enoyl-ACP:NAD+ oxidoreductase (A-specific), EC 1.3.1.0
   NADH + 7-methyl-trans-oct-2-enoyl-ACP + H+ → NAD + 7-methyl-octanoyl-ACP  (cytosol)
   Genes: CCZ88001.1

87. 12-methyl-trans-tetra-dec-2-enoyl-ACP:NAD+ oxidoreductase (A-specific), EC 1.3.1.0
   12-methyl-trans-tetra-dec-2-enoyl-ACP + NADH + H+ → 12-methyl-tetra-decanoyl-ACP + NAD  (cytosol)
   Genes: CCZ88001.1

88. Spermidine acetyltransferase (N8), EC 2.3.1.57
   Acetyl-CoA + Spermidine → N8-Acetylspermidine + CoA + H+  (cytosol)
   Genes: CCZ86798.1

89. dihydroorotic acid (menaquinone-8), EC 1.3.3.1
   S-Dihydroorotate + Menaquinone 8 → Orotate + Menaquinol 8  (cytosol)
   Genes: CCZ86073.1

90. ATP:L-selenomethione S-adenosyltransferase, EC 2.5.1.6
   Selenomethionine + H2O + ATP → Se-Adenosylselenomethionine + Phosphate + PPi + H+  (cytosol)
   Genes: CCZ88296.1

91. NAD kinase (dTTP), EC 2.7.1.23
   TTP + NAD → dTDP + NADP + H+  (cytosol)
   Genes: CCZ87670.1

92. methionyl aminopeptidase
   gly-pro-L + H2O → L-Proline + Glycine  (cytosol)
   Genes: CCZ86923.1 or CCZ86882.1

93. FACOAL150(anteiso), EC 6.2.1.3
   fa4 + ATP + CoA → fa4coa + PPi + AMP  (cytosol)
   Genes: CCZ86558.1 or CCZ86360.1 or CCZ86581.1 or CCZ87928.1

94. isotetradecanoyl-phosphatidate cytidylyltransferase, EC 2.7.7.41
   1,2-diisotetradecanoyl-sn-glycerol 3-phosphate + CTP → PPi + H+ + CDP-1,2-diisotetradecanoylglycerol  (cytosol)
   Genes: CCZ86206.1

95. 8-methyl-trans-dec-2-enoyl-ACP:NAD+ oxidoreductase (A-specific), EC 1.3.1.0
   8-methyl-trans-dec-2-enoyl-ACP + NADH + H+ → 8-methyl-decanoyl-ACP + NAD  (cytosol)
   Genes: CCZ88001.1

96. 14-methyl-trans-pentadec-2-enoyl-ACP:NAD+ oxidoreductase (A-specific), EC 1.3.1.0
   14-methyl-trans-pentadec-2-enoyl-ACP + NADH + H+ → 14-methyl-pentadecanoyl-ACP + NAD  (cytosol)
   Genes: CCZ88001.1

97. 13-methyl-trans-tetra-dec-2-enoyl-ACP:NAD+ oxidoreductase (A-specific), EC 1.3.1.0
   13-methyl-trans-tetra-dec-2-enoyl-ACP + NADH + H+ → 13-methyl-tetra-decanoyl-ACP + NAD  (cytosol)
   Genes: CCZ88001.1

98. myo-Inositol-1-phosphate synthase
   Inositol 1-phosphate ⇌ D-glucose-6-phosphate  (cytosol)
   Genes: CCZ88245.1

99. 10-methyl-trans-undec-2-enoyl-ACP:NAD+ oxidoreductase (A-specific), EC 1.3.1.0
   10-methyl-trans-undec-2-enoyl-ACP + NADH + H+ → 10-methyl-undecanoyl-ACP + NAD  (cytosol)
   Genes: CCZ88001.1

100. 6-methyl-trans-hept-2-enoyl-ACP:NAD+ oxidoreductase (A-specific), EC 1.3.1.0
   6-methyl-trans-hept-2-enoyl-ACP + NADH + H+ → 6-methyl-heptanoyl-ACP + NAD  (cytosol)
   Genes: CCZ88001.1

101. 11-methyl-3-hydroxy-dodecanoyl-ACP hydro-lyase, EC 4.2.1.0
   11-methyl-3-hydroxy-dodecanoyl-ACP ⇌ 11-methyl-trans-dodec-2-enoyl-ACP + H2O  (cytosol)
   Genes: CCZ87978.1

102. 11-methyl-trans-dodec-2-enoyl-ACP:NAD+ oxidoreductase (A-specific), EC 1.3.1.0
   NADH + H+ + 11-methyl-trans-dodec-2-enoyl-ACP → 11-methyl-dodecanoyl-ACP + NAD  (cytosol)
   Genes: CCZ88001.1